Pathway: Microbial metabolism in diverse environments - Mycolicibacterium rhodesiae (part 2 of 3)
KEGG pathway mrh01120
Organism: Mycolicibacterium rhodesiae (Prokaryotes > Bacteria > Actinomycetota > Mycolicibacterium)
Derived from the reference map by orthology, which does not show that the pathway is active here.

## Further reactions
* Acetaldehyde <=> Acetate. Acetaldehyde + NADP+ + H2O <=> Acetate + NADPH + H+ (R00711, EC 1.2.1.-). Catalysed by aldehyde dehydrogenase: MycrhN_1185, MycrhN_3011.
* Ethylene <=> Ethylene oxide. Ethylene + Oxygen + NADH + H+ <=> Ethylene oxide + NAD+ + H2O (R05444, EC 1.14.13.69). Catalysed by alkene monooxygenase alpha subunit: MycrhN_2953; alkene monooxygenase beta subunit: MycrhN_2951; alkene monooxygenase coupling protein: MycrhN_2952; alkene monooxygenase reductase: MycrhN_2954.
* Glycolate <=> Glyoxylate. Glycolate + Oxygen <=> Glyoxylate + Hydrogen peroxide (R00475, EC 1.1.3.15). Catalysed by glycolate dehydrogenase FAD-linked subunit: MycrhN_1713, MycrhN_3728.
* Glycolate <=> Glyoxylate. Glycolate + Acceptor <=> Glyoxylate + Reduced acceptor (R00476, EC 1.1.99.14). Catalysed by glycolate dehydrogenase FAD-linked subunit: MycrhN_1713, MycrhN_3728.
* Ethylene oxide <=> 2-Hydroxyethyl-CoM. Ethylene oxide + Coenzyme M <=> 2-Hydroxyethyl-CoM (R11897, EC 4.4.1.23). Catalysed by 2-hydroxypropyl-CoM lyase: MycrhN_2949.
* Succinate + 2-Hydroxy-2,4-pentadienoate <=> 2-Hydroxy-6-oxonona-2,4-diene-1,9-dioate. 2-Hydroxy-2,4-pentadienoate + Succinate <=> 2-Hydroxy-6-oxonona-2,4-diene-1,9-dioate + H2O (R02603, EC 3.7.1.14). Catalysed by 2-hydroxy-6-oxonona-2,4-dienedioate hydrolase: MycrhN_3194, MycrhN_3917.
* (S)-Malate <=> Glyoxylate. (S)-Malate + CoA <=> Acetyl-CoA + H2O + Glyoxylate (R00472, EC 2.3.3.9). Catalysed by malate synthase: MycrhN_4823.
* Pyruvate <=> Phosphoenolpyruvate. ATP + Pyruvate <=> ADP + Phosphoenolpyruvate (R00200, EC 2.7.1.40). Catalysed by pyruvate kinase: MycrhN_4579.
* Phosphoenolpyruvate <=> Enolpyruvoyl-2-diphospho-5'-guanosine. Phosphoenolpyruvate + GTP <=> Enolpyruvoyl-2-diphospho-5'-guanosine + Diphosphate (R12646, EC 2.7.7.105). Catalysed by 2-phospho-L-lactate/phosphoenolpyruvate guanylyltransferase: MycrhN_5891.
* Enolpyruvoyl-2-diphospho-5'-guanosine + 7,8-Didemethyl-8-hydroxy-5-deazariboflavin <=> Dehydro coenzyme F420-0. Enolpyruvoyl-2-diphospho-5'-guanosine + 7,8-Didemethyl-8-hydroxy-5-deazariboflavin <=> GMP + Dehydro coenzyme F420-0 (R12648, EC 2.7.8.28). Catalysed by LPPG:FO 2-phospho-L-lactate transferase: MycrhN_0422.
* Dehydro coenzyme F420-0 <=> Coenzyme F420-0. Coenzyme F420-0 + FMN <=> Dehydro coenzyme F420-0 + Reduced FMN (R12720, EC 1.3.8.17). Catalysed by dehydro coenzyme F420 reductase / coenzyme F420-0:L-glutamate ligase / coenzyme F420-1:gamma-L-glutamate ligase: MycrhN_0423.
* Pyruvate <=> Acetyl-CoA. Pyruvate + CoA + NAD+ <=> Acetyl-CoA + CO2 + NADH + H+ (R00209, EC 1.2.1.104). Catalysed by pyruvate dehydrogenase E1 component: MycrhN_4439; dihydrolipoyl dehydrogenase: MycrhN_1181; pyruvate dehydrogenase E2 component (dihydrolipoyllysine-residue acetyltransferase): MycrhN_4492.
* Pyruvate + Succinate semialdehyde <=> 2,4-Dihydroxyhept-2-enedioate. Succinate semialdehyde + Pyruvate <=> 2,4-Dihydroxyhept-2-enedioate (R01647, EC 4.1.2.52). Catalysed by 4-hydroxy-2-oxoheptanedioate aldolase: MycrhN_5748, MycrhN_6180.
* Succinate semialdehyde <=> Succinate. Succinate semialdehyde + NAD+ + H2O <=> Succinate + NADH + H+ (R00713, EC 1.2.1.16). Catalysed by succinate-semialdehyde dehydrogenase / glutarate-semialdehyde dehydrogenase: MycrhN_0115, MycrhN_3309.
* Succinate semialdehyde <=> Succinate. Succinate semialdehyde + NADP+ + H2O <=> Succinate + NADPH + H+ (R00714, EC 1.2.1.16, 1.2.1.79). Catalysed by succinate-semialdehyde dehydrogenase / glutarate-semialdehyde dehydrogenase: MycrhN_0115, MycrhN_3309.
* (S)-3-Hydroxybutanoyl-CoA <=> Acetoacetyl-CoA. (S)-3-Hydroxybutanoyl-CoA + NADP+ <=> Acetoacetyl-CoA + NADPH + H+ (R01976, EC 1.1.1.157). Catalysed by 3-hydroxybutyryl-CoA dehydrogenase: MycrhN_1175.
* 4-Methylcatechol <=> 3-Methyl-cis,cis-hexadienedioate. 4-Methylcatechol + Oxygen <=> 3-Methyl-cis,cis-hexadienedioate (R05299, EC 1.13.11.1). Catalysed by catechol 1,2-dioxygenase: MycrhN_1739.
* Oxaloacetate <=> Phosphoenolpyruvate. GTP + Oxaloacetate <=> GDP + Phosphoenolpyruvate + CO2 (R00431, EC 4.1.1.32). Catalysed by phosphoenolpyruvate carboxykinase (GTP): MycrhN_1529.
* Oxaloacetate <=> Phosphoenolpyruvate. ITP + Oxaloacetate <=> IDP + Phosphoenolpyruvate + CO2 (R00726, EC 4.1.1.32). Catalysed by phosphoenolpyruvate carboxykinase (GTP): MycrhN_1529.
* Adipyl-CoA <=> 5-Carboxy-2-pentenoyl-CoA. Adipyl-CoA + FAD <=> 5-Carboxy-2-pentenoyl-CoA + FADH2 (R06943, EC 1.3.99.-). Catalysed by acyl-CoA dehydrogenase: MycrhN_6082.
* L-Glutamate <=> L-Glutamine. 2 L-Glutamate + NADP+ <=> L-Glutamine + 2-Oxoglutarate + NADPH + H+ (R00114, EC 1.4.1.13). Catalysed by glutamate synthase (NADPH) large chain: MycrhN_2493, MycrhN_4577; glutamate synthase (NADPH) small chain: MycrhN_2494, MycrhN_4578.
* L-Glutamate <=> 2-Oxoglutarate. L-Glutamate + NAD+ + H2O <=> 2-Oxoglutarate + Ammonia + NADH + H+ (R00243, EC 1.4.1.2). Catalysed by glutamate dehydrogenase: MycrhN_4111.
* 2-Oxoglutarate <=> Succinyl-CoA. 2-Oxoglutarate + CoA + NAD+ <=> Succinyl-CoA + CO2 + NADH + H+ (R08549, EC 1.2.1.105). Catalysed by dihydrolipoyl dehydrogenase: MycrhN_1181; multifunctional 2-oxoglutarate metabolism enzyme: MycrhN_3717.
* L-Glutamate <=> 4-Aminobutanoate. L-Glutamate <=> 4-Aminobutanoate + CO2 (R00261, EC 4.1.1.15). Catalysed by glutamate decarboxylase: MycrhN_0592.
* 4-Aminobutanoate <=> Succinate semialdehyde. 4-Aminobutanoate + 2-Oxoglutarate <=> Succinate semialdehyde + L-Glutamate (R01648, EC 2.6.1.19). Catalysed by 4-aminobutyrate aminotransferase / (S)-3-amino-2-methylpropionate transaminase / 5-aminovalerate transaminase: MycrhN_5469.
* L-Glutamate <=> L-Glutamyl-tRNA(Glu). tRNA(Glu) + L-Glutamate + ATP <=> L-Glutamyl-tRNA(Glu) + Diphosphate + AMP (R05578, EC 6.1.1.17). Catalysed by glutamyl-tRNA synthetase: MycrhN_2027, MycrhN_5914.
* L-Glutamyl-tRNA(Glu) <=> (S)-4-Amino-5-oxopentanoate. L-Glutamyl-tRNA(Glu) + NADPH + H+ <=> (S)-4-Amino-5-oxopentanoate + tRNA(Glu) + NADP+ (R04109, EC 1.2.1.70). Catalysed by glutamyl-tRNA reductase: MycrhN_1104.
* (S)-4-Amino-5-oxopentanoate <=> 5-Aminolevulinate. 5-Aminolevulinate <=> (S)-4-Amino-5-oxopentanoate (R02272, EC 5.4.3.8). Catalysed by glutamate-1-semialdehyde 2,1-aminomutase: MycrhN_1087.
* 5-Aminolevulinate <=> Porphobilinogen. 2 5-Aminolevulinate <=> Porphobilinogen + 2 H2O (R00036, EC 4.2.1.24). Catalysed by porphobilinogen synthase: MycrhN_1101.
* Porphobilinogen <=> Hydroxymethylbilane. 4 Porphobilinogen + H2O <=> Hydroxymethylbilane + 4 Ammonia (R00084, EC 2.5.1.61). Catalysed by hydroxymethylbilane synthase: MycrhN_1103.
* Hydroxymethylbilane <=> Uroporphyrinogen III. Hydroxymethylbilane <=> Uroporphyrinogen III + H2O (R03165, EC 4.2.1.75). Catalysed by uroporphyrinogen-III synthase: MycrhN_1460; uroporphyrinogen III methyltransferase / synthase: MycrhN_1102.
* Uroporphyrinogen III <=> Precorrin 2. 2 S-Adenosyl-L-methionine + Uroporphyrinogen III <=> 2 S-Adenosyl-L-homocysteine + Precorrin 2 (R03194, EC 2.1.1.107). Catalysed by uroporphyrin-III C-methyltransferase / precorrin-2 dehydrogenase / sirohydrochlorin ferrochelatase: MycrhN_5682; uroporphyrinogen III methyltransferase / synthase: MycrhN_1102.
* Precorrin 2 <=> Sirohydrochlorin. Precorrin 2 + NAD+ <=> Sirohydrochlorin + NADH + H+ (R03947, EC 1.3.1.76). Catalysed by uroporphyrin-III C-methyltransferase / precorrin-2 dehydrogenase / sirohydrochlorin ferrochelatase: MycrhN_5682.
* Isocitrate <=> Glyoxylate. Isocitrate <=> Succinate + Glyoxylate (R00479, EC 4.1.3.1). Catalysed by isocitrate/methylisocitrate lyase: MycrhN_1176, MycrhN_4982.
* 3-Phospho-D-glycerate <=> 3-Phosphonooxypyruvate. 3-Phospho-D-glycerate + NAD+ <=> 3-Phosphonooxypyruvate + NADH + H+ (R01513, EC 1.1.1.95). Catalysed by D-3-phosphoglycerate dehydrogenase / 2-oxoglutarate reductase: MycrhN_0662, MycrhN_5919, MycrhN_6178.
* D-Fructose 6-phosphate <=> D-Erythrose 4-phosphate. D-Fructose 6-phosphate + Orthophosphate <=> Acetyl phosphate + D-Erythrose 4-phosphate + H2O (R00761, EC 4.1.2.22). Catalysed by xylulose-5-phosphate/fructose-6-phosphate phosphoketolase: MycrhN_2824, MycrhN_4851.
* D-Fructose 6-phosphate <=> D-Fructose 1,6-bisphosphate. Diphosphate + D-Fructose 6-phosphate <=> Orthophosphate + D-Fructose 1,6-bisphosphate (R00764, EC 2.7.1.90). Catalysed by ATP-dependent phosphofructokinase / diphosphate-dependent phosphofructokinase: MycrhN_5934.
* D-Ribose 5-phosphate <=> 5-Phospho-alpha-D-ribose 1-diphosphate. ATP + D-Ribose 5-phosphate <=> AMP + 5-Phospho-alpha-D-ribose 1-diphosphate (R01049, EC 2.7.6.1). Catalysed by ribose-phosphate pyrophosphokinase: MycrhN_3415.
* Hydrogen sulfide + O-Acetyl-L-serine <=> Acetate + L-Cysteine. O-Acetyl-L-serine + Hydrogen sulfide <=> L-Cysteine + Acetate (R00897, EC 2.5.1.47). Catalysed by cysteine synthase: MycrhN_0561.
* L-Serine <=> 5,10-Methylenetetrahydromethanopterin. L-Serine + 5,6,7,8-Tetrahydromethanopterin <=> 5,10-Methylenetetrahydromethanopterin + Glycine + H2O (R09099, EC 2.1.2.1). Catalysed by glycine hydroxymethyltransferase: MycrhN_3533.
* 2-Phospho-D-glycerate <=> 3-Phospho-D-glycerate (R01518, EC 5.4.2.11). Catalysed by 2,3-bisphosphoglycerate-dependent phosphoglycerate mutase: MycrhN_1121.
* alpha-D-Glucose 6-phosphate <=> beta-D-Fructose 6-phosphate (R02740, EC 5.3.1.9). Catalysed by glucose-6-phosphate isomerase: MycrhN_3308.
* Homogentisate <=> 4-Maleylacetoacetate. Homogentisate + Oxygen <=> 4-Maleylacetoacetate (R02519, EC 1.13.11.5). Catalysed by homogentisate 1,2-dioxygenase: MycrhN_0233.
* 3,4-Dihydroxybenzoate <=> 3-Carboxy-cis,cis-muconate. 3,4-Dihydroxybenzoate + Oxygen <=> 3-Carboxy-cis,cis-muconate (R01631, EC 1.13.11.3). Catalysed by protocatechuate 3,4-dioxygenase, alpha subunit: MycrhN_3166, MycrhN_3218; protocatechuate 3,4-dioxygenase, beta subunit: MycrhN_3217.
* 2,3-Dihydroxybenzoate <=> Catechol. 2,3-Dihydroxybenzoate <=> Catechol + CO2 (R00821, EC 4.1.1.46). Catalysed by 2,3-dihydroxybenzoate decarboxylase: MycrhN_5452.
* Formaldehyde <=> Formate. 2 Formaldehyde + H2O <=> Formate + Methanol (R00614, EC 1.2.98.1). Catalysed by formaldehyde dismutase / methanol dehydrogenase: MycrhN_3030.
* S-(Hydroxymethyl)glutathione <=> S-Formylglutathione. S-(Hydroxymethyl)glutathione + NAD+ <=> S-Formylglutathione + NADH + H+ (R06983, EC 1.1.1.284). Catalysed by S-(hydroxymethyl)glutathione dehydrogenase / alcohol dehydrogenase: MycrhN_2407.
* Methylamine <=> N-Methyl-L-glutamate. Methylamine + L-Glutamate <=> Ammonia + N-Methyl-L-glutamate (R01586, EC 2.1.1.21). Catalysed by methylamine---glutamate N-methyltransferase subunit A: MycrhN_2082; methylamine---glutamate N-methyltransferase subunit B: MycrhN_2081; methylamine---glutamate N-methyltransferase subunit C: MycrhN_2080.
* D-Gluconic acid <=> 6-Phospho-D-gluconate. ATP + D-Gluconic acid <=> ADP + 6-Phospho-D-gluconate (R01737, EC 2.7.1.12). Catalysed by gluconokinase: MycrhN_5046.
* L-Aspartate 4-semialdehyde <=> (2S,4S)-4-Hydroxy-2,3,4,5-tetrahydrodipicolinate. L-Aspartate 4-semialdehyde + Pyruvate <=> (2S,4S)-4-Hydroxy-2,3,4,5-tetrahydrodipicolinate + H2O (R10147, EC 4.3.3.7). Catalysed by 4-hydroxy-tetrahydrodipicolinate synthase: MycrhN_3210, MycrhN_5632, MycrhN_5818.
* Pimeloyl-CoA <=> 6-Carboxyhex-2-enoyl-CoA. Pimeloyl-CoA + NAD+ <=> 6-Carboxyhex-2-enoyl-CoA + NADH + H+ (R05311, EC 1.3.1.62). Catalysed by pimeloyl-CoA dehydrogenase large subunit: MycrhN_4704; pimeloyl-CoA dehydrogenase small subunit: MycrhN_6091.
* 3-Hydroxypimeloyl-CoA <=> 3-Oxopimeloyl-CoA. 3-Hydroxypimeloyl-CoA + NAD+ <=> 3-Oxopimeloyl-CoA + NADH + H+ (R05305, EC 1.1.1.35). Catalysed by 3-hydroxyacyl-CoA dehydrogenase / enoyl-CoA hydratase / 3-hydroxybutyryl-CoA epimerase: MycrhN_2617.
* 3-Oxopimeloyl-CoA <=> Glutaryl-CoA. 3-Oxopimeloyl-CoA + CoA <=> Glutaryl-CoA + Acetyl-CoA (R05586, EC 2.3.1.16). Catalysed by acetyl-CoA acyltransferase: MycrhN_2269, MycrhN_2285, MycrhN_6068, MycrhN_3371, MycrhN_3492, MycrhN_3593, MycrhN_3966, MycrhN_5420.
* 5-Hydroxy-2-oxo-4-ureido-2,5-dihydro-1H-imidazole-5-carboxylate <=> (S)-Allantoin. 5-Hydroxy-2-oxo-4-ureido-2,5-dihydro-1H-imidazole-5-carboxylate <=> (S)-Allantoin + CO2 (R06604, EC 4.1.1.97). Catalysed by 2-oxo-4-hydroxy-4-carboxy-5-ureidoimidazoline decarboxylase: MycrhN_2180.
* Urea <=> HCO3- + Ammonia. Urea + 2 H2O <=> HCO3- + 2 Ammonia (R13420, EC 3.5.1.5). Catalysed by urease subunit alpha: MycrhN_4835; urease subunit beta: MycrhN_4834; urease subunit gamma: MycrhN_4833.
* Ammonia <=> L-Glutamine. ATP + L-Glutamate + Ammonia <=> ADP + Orthophosphate + L-Glutamine (R00253, EC 6.3.1.2). Catalysed by glutamine synthetase: MycrhN_2083, MycrhN_4144, MycrhN_4300, MycrhN_4480, MycrhN_4485, MycrhN_4889, MycrhN_5700.
* Acrylic acid <=> Propenoyl-CoA. Acetyl-CoA + Acrylic acid <=> Acetate + Propenoyl-CoA (R05509, EC 2.8.3.12). Catalysed by glutaconate CoA-transferase, subunit A: MycrhN_2946; glutaconate CoA-transferase, subunit B: MycrhN_2947.
* Acrylic acid <=> Acrylamide. Acrylic acid + Ammonia <=> Acrylamide + H2O (R05551, EC 3.5.1.4). Catalysed by amidase: MycrhN_1728, MycrhN_2621, MycrhN_3735, MycrhN_3880, MycrhN_4343, MycrhN_5775.
* Acrylamide <=> Acrylonitrile. Acrylamide <=> Acrylonitrile + H2O (R05379, EC 4.2.1.84). Catalysed by nitrile hydratase subunit alpha: MycrhN_5396; nitrile hydratase subunit beta: MycrhN_5395.
* 3'-Phosphoadenylyl sulfate <=> Adenylyl sulfate. 3'-Phosphoadenylyl sulfate + H2O <=> Adenylyl sulfate + Orthophosphate (R00508, EC 3.1.3.7). Catalysed by 3'(2'), 5'-bisphosphate nucleotidase: MycrhN_3779, MycrhN_5130; bifunctional oligoribonuclease and PAP phosphatase NrnA: MycrhN_5671.
* O-Succinyl-L-homoserine + Hydrogen sulfide <=> L-Homocysteine + Succinate (R01288, EC 2.5.1.48, 2.5.1.-). Catalysed by cystathionine gamma-synthase: MycrhN_3518; O-succinylhomoserine sulfhydrylase: MycrhN_1298.
* Hydrogen sulfide <=> Polysulfide. n Hydrogen sulfide + n Quinone <=> Polysulfide + n Hydroquinone (R10152, EC 1.8.5.4). Catalysed by sulfide:quinone oxidoreductase: MycrhN_0923, MycrhN_4149.
* Hydrogen sulfide <=> Sulfur. Hydrogen sulfide + NAD+ <=> Sulfur + NADH + H+ (R10419, EC 1.8.1.18). Catalysed by CoA-dependent NAD(P)H sulfur oxidoreductase: MycrhN_2935.
* Hydrogen sulfide <=> Sulfur. Hydrogen sulfide + NADP+ <=> Sulfur + NADPH + H+ (R10438, EC 1.8.1.18). Catalysed by CoA-dependent NAD(P)H sulfur oxidoreductase: MycrhN_2935.
* 3-Oxoadipate <=> 3-Oxoadipyl-CoA. Succinyl-CoA + 3-Oxoadipate <=> Succinate + 3-Oxoadipyl-CoA (R02990, EC 2.8.3.6). Catalysed by 3-oxoadipate CoA-transferase, alpha subunit: MycrhN_3221; 3-oxoadipate CoA-transferase, beta subunit: MycrhN_3222.
* Methanethiol <=> Hydrogen sulfide. Methanethiol + Oxygen + H2O <=> Hydrogen sulfide + Formaldehyde + Hydrogen peroxide (R01851, EC 1.8.3.4). Catalysed by methanethiol oxidase: MycrhN_3077.
* Methanethiol <=> Dimethyl sulfide. S-Adenosyl-L-methionine + Methanethiol <=> S-Adenosyl-L-homocysteine + Dimethyl sulfide (R11546, EC 2.1.1.334). Catalysed by methanethiol S-methyltransferase: MycrhN_0795.
* Thiosulfate <=> Sulfite. Thiosulfate + Cyanide ion <=> Sulfite + Thiocyanate (R01931, EC 2.8.1.1). Catalysed by thiosulfate/3-mercaptopyruvate sulfurtransferase: MycrhN_0440, MycrhN_2232, MycrhN_2564, MycrhN_2815.
* Parapyruvate <=> Pyruvate. Parapyruvate <=> 2 Pyruvate (R00008, EC 4.1.3.17). Catalysed by 4-hydroxy-4-methyl-2-oxoglutarate aldolase: MycrhN_3135.
* D-Glucose 1-phosphate <=> UDP-glucose. UTP + D-Glucose 1-phosphate <=> Diphosphate + UDP-glucose (R00289, EC 2.7.7.9). Catalysed by UTP--glucose-1-phosphate uridylyltransferase: MycrhN_3350.
* UDP-glucose <=> UDP-glucuronate. UDP-glucose + H2O + 2 NAD+ <=> UDP-glucuronate + 2 NADH + 2 H+ (R00286, EC 1.1.1.22). Catalysed by UDPglucose 6-dehydrogenase: MycrhN_1365.
* 4-Carboxy-4-hydroxy-2-oxoadipate <=> Pyruvate + Oxaloacetate. 4-Carboxy-4-hydroxy-2-oxoadipate <=> Oxaloacetate + Pyruvate (R00350, EC 4.1.3.17). Catalysed by 4-hydroxy-4-methyl-2-oxoglutarate aldolase: MycrhN_3135.
* O-Phospho-L-serine <=> L-Serine. O-Phospho-L-serine + H2O <=> L-Serine + Orthophosphate (R00582, EC 3.1.3.3). Catalysed by phosphoserine phosphatase: MycrhN_5973.
* Ethanol <=> Acetaldehyde. Ethanol + NADP+ <=> Acetaldehyde + NADPH + H+ (R00746, EC 1.1.1.2). Catalysed by alcohol dehydrogenase (NADP+): MycrhN_5977.
* Ethanol <=> Acetaldehyde. Ethanol + NAD+ <=> Acetaldehyde + NADH + H+ (R00754, EC 1.1.1.1). Catalysed by alcohol dehydrogenase: MycrhN_5192; S-(hydroxymethyl)glutathione dehydrogenase / alcohol dehydrogenase: MycrhN_2407; alcohol dehydrogenase, propanol-preferring: MycrhN_4847.
* D-Fructose 1-phosphate <=> Glycerone phosphate. D-Fructose 1-phosphate <=> Glycerone phosphate + D-Glyceraldehyde (R02568, EC 4.1.2.13). Catalysed by fructose-bisphosphate aldolase, class I: MycrhN_4628; fructose-bisphosphate aldolase, class II: MycrhN_1317.
* alpha-D-Glucose <=> beta-D-Glucose (R01602, EC 5.1.3.3). Catalysed by aldose 1-epimerase: MycrhN_1336.
* D-Glucono-1,5-lactone <=> D-Gluconic acid. D-Glucono-1,5-lactone + H2O <=> D-Gluconic acid (R01519, EC 3.1.1.17). Catalysed by gluconolactonase: MycrhN_0105.
* beta-D-Glucose <=> beta-D-Glucose 6-phosphate. ATP + beta-D-Glucose <=> ADP + beta-D-Glucose 6-phosphate (R01600, EC 2.7.1.2). Catalysed by glucokinase: MycrhN_0750.
* beta-D-Glucose <=> beta-D-Glucose 6-phosphate. Polyphosphate + beta-D-Glucose <=> Polyphosphate + beta-D-Glucose 6-phosphate (R02187, EC 2.7.1.63). Catalysed by polyphosphate glucokinase: MycrhN_5563.
* alpha-D-Glucose <=> alpha-D-Glucose 6-phosphate. ATP + alpha-D-Glucose <=> ADP + alpha-D-Glucose 6-phosphate (R01786, EC 2.7.1.2). Catalysed by glucokinase: MycrhN_0750.
* alpha-D-Glucose <=> alpha-D-Glucose 6-phosphate. Polyphosphate + alpha-D-Glucose <=> Polyphosphate + alpha-D-Glucose 6-phosphate (R02189, EC 2.7.1.63). Catalysed by polyphosphate glucokinase: MycrhN_5563.
* D-Glucose 1-phosphate <=> alpha-D-Glucose 6-phosphate (R00959, EC 5.4.2.2). Catalysed by phosphoglucomutase: MycrhN_6147.
* Butanal <=> Butanoyl-CoA. Butanal + CoA + NAD+ <=> Butanoyl-CoA + NADH + H+ (R01172, EC 1.2.1.10). Catalysed by acetaldehyde dehydrogenase: MycrhN_2295.
* myo-Inositol <=> 2,4,6/3,5-Pentahydroxycyclohexanone. myo-Inositol + NAD+ <=> 2,4,6/3,5-Pentahydroxycyclohexanone + NADH + H+ (R01183, EC 1.1.1.18). Catalysed by myo-inositol 2-dehydrogenase / D-chiro-inositol 1-dehydrogenase: MycrhN_4158, MycrhN_4194.
* 2,4,6/3,5-Pentahydroxycyclohexanone <=> 3D-3,5/4-Trihydroxycyclohexane-1,2-dione. 2,4,6/3,5-Pentahydroxycyclohexanone <=> 3D-3,5/4-Trihydroxycyclohexane-1,2-dione + H2O (R02782, EC 4.2.1.44). Catalysed by inosose dehydratase: MycrhN_4159, MycrhN_4193.
* 3D-3,5/4-Trihydroxycyclohexane-1,2-dione <=> 5-Deoxy-D-glucuronate. 3D-3,5/4-Trihydroxycyclohexane-1,2-dione + H2O <=> 5-Deoxy-D-glucuronate (R08603, EC 3.7.1.22). Catalysed by 3D-(3,5/4)-trihydroxycyclohexane-1,2-dione acylhydrolase (decyclizing): MycrhN_4160.
* 5-Deoxy-D-glucuronate <=> 2-Deoxy-5-keto-D-gluconic acid (R08503, EC 5.3.1.30). Catalysed by 5-deoxy-glucuronate isomerase: MycrhN_4161.
* 2-Deoxy-5-keto-D-gluconic acid <=> 2-Deoxy-5-keto-D-gluconic acid 6-phosphate. 2-Deoxy-5-keto-D-gluconic acid + ATP <=> 2-Deoxy-5-keto-D-gluconic acid 6-phosphate + ADP (R05661, EC 2.7.1.92). Catalysed by 5-dehydro-2-deoxygluconokinase: MycrhN_4163.
* Benzoyl phosphate <=> Benzoate. Benzoyl phosphate + H2O <=> Benzoate + Orthophosphate (R01421, EC 3.6.1.7). Catalysed by acylphosphatase: MycrhN_5865.
* Cholesterol <=> Cholest-4-en-3-one. Cholesterol + Oxygen <=> Cholest-4-en-3-one + Hydrogen peroxide (R01459, EC 1.1.3.6). Catalysed by cholesterol oxidase: MycrhN_0566.
* Cholest-4-en-3-one <=> Delta4-Dafachronic acid. Cholest-4-en-3-one + 6 Reduced ferredoxin + 6 H+ + 3 Oxygen <=> Delta4-Dafachronic acid + 6 Oxidized ferredoxin + 4 H2O (R11357, EC 1.14.15.29). Catalysed by cholest-4-en-3-one 26-monooxygenase: MycrhN_0940, MycrhN_2286, MycrhN_2423, MycrhN_4947.
* Delta4-Dafachronic acid <=> (25S)-3-Oxocholest-4-en-26-oyl-CoA. ATP + Delta4-Dafachronic acid + CoA <=> AMP + Diphosphate + (25S)-3-Oxocholest-4-en-26-oyl-CoA (R10770, EC 6.2.1.42). Catalysed by 3-oxocholest-4-en-26-oate---CoA ligase: MycrhN_2319, MycrhN_6046, MycrhN_6062.
* (25S)-3-Oxocholest-4-en-26-oyl-CoA <=> 3-Oxocholest-4,24-dien-26-oyl-CoA. (25S)-3-Oxocholest-4-en-26-oyl-CoA + Acceptor <=> 3-Oxocholest-4,24-dien-26-oyl-CoA + Reduced acceptor (R13463, EC 1.3.99.-). Catalysed by 3-oxocholest-4-en-26-oyl-CoA dehydrogenase alpha subunit: MycrhN_0947, MycrhN_2332, MycrhN_6220; 3-oxocholest-4-en-26-oyl-CoA dehydrogenase beta subunit: MycrhN_2331, MycrhN_6223.
* Cholest-4-en-3-one <=> (25R)-3-Oxocholest-4-en-26-oate. Cholest-4-en-3-one + 6 Reduced [2Fe-2S] ferredoxin + 3 Oxygen <=> (25R)-3-Oxocholest-4-en-26-oate + 6 Oxidized [2Fe-2S] ferredoxin + 4 H2O (R11361, EC 1.14.15.28). Catalysed by cholest-4-en-3-one 26-monooxygenase: MycrhN_2317.
* (25R)-3-Oxocholest-4-en-26-oate <=> (25R)-3-Oxocholest-4-en-26-oyl-CoA. (25R)-3-Oxocholest-4-en-26-oate + ATP + CoA <=> (25R)-3-Oxocholest-4-en-26-oyl-CoA + AMP + Diphosphate (R13461, EC 6.2.1.42). Catalysed by 3-oxocholest-4-en-26-oate---CoA ligase: MycrhN_2319, MycrhN_6046, MycrhN_6062.
* Pyridoxine <=> Pyridoxal. Pyridoxine + NADP+ <=> Pyridoxal + NADPH + H+ (R01708, EC 1.1.1.65). Catalysed by pyridoxine 4-dehydrogenase: MycrhN_2108, MycrhN_5497.
* Pyridoxamine <=> Pyridoxal. Pyridoxamine + H2O + Oxygen <=> Pyridoxal + Ammonia + Hydrogen peroxide (R01710, EC 1.4.3.5). Catalysed by pyridoxamine 5'-phosphate oxidase: MycrhN_2655.
* Pyridoxine <=> Pyridoxal. Pyridoxine + Oxygen <=> Pyridoxal + Hydrogen peroxide (R01711, EC 1.4.3.5). Catalysed by pyridoxamine 5'-phosphate oxidase: MycrhN_2655.
* L-Homoserine <=> O-Phospho-L-homoserine. ATP + L-Homoserine <=> ADP + O-Phospho-L-homoserine (R01771, EC 2.7.1.39). Catalysed by homoserine kinase: MycrhN_3819.
* O-Phospho-L-homoserine <=> L-Threonine. O-Phospho-L-homoserine + H2O <=> L-Threonine + Orthophosphate (R01466, EC 4.2.3.1). Catalysed by threonine synthase: MycrhN_3818.
* L-Threonine <=> Glycine. L-Threonine <=> Glycine + Acetaldehyde (R00751, EC 4.1.2.48). Catalysed by threonine aldolase: MycrhN_2037.
* L-Homoserine <=> L-Aspartate 4-semialdehyde. L-Homoserine + NAD+ <=> L-Aspartate 4-semialdehyde + NADH + H+ (R01773, EC 1.1.1.3). Catalysed by homoserine dehydrogenase: MycrhN_3817.
* L-Homoserine <=> L-Aspartate 4-semialdehyde. L-Homoserine + NADP+ <=> L-Aspartate 4-semialdehyde + NADPH + H+ (R01775, EC 1.1.1.3). Catalysed by homoserine dehydrogenase: MycrhN_3817.
* L-Homoserine <=> O-Succinyl-L-homoserine. Succinyl-CoA + L-Homoserine <=> CoA + O-Succinyl-L-homoserine (R01777, EC 2.3.1.46). Catalysed by homoserine O-acetyltransferase/O-succinyltransferase: MycrhN_0520.
* Androstenedione <=> Androsta-1,4-diene-3,17-dione. Androstenedione + Acceptor <=> Androsta-1,4-diene-3,17-dione + Reduced acceptor (R09884, EC 1.3.99.4). Catalysed by 3-oxosteroid 1-dehydrogenase: MycrhN_2293, MycrhN_3920, MycrhN_4239, MycrhN_4735, MycrhN_6267.
* Androsta-1,4-diene-3,17-dione <=> 9alpha-Hydroxyandrosta-1,4-diene-3,17-dione. Androsta-1,4-diene-3,17-dione + 2 Reduced ferredoxin + 2 H+ + Oxygen <=> 9alpha-Hydroxyandrosta-1,4-diene-3,17-dione + 2 Oxidized ferredoxin + H2O (R09860, EC 1.14.15.30). Catalysed by 3-ketosteroid 9alpha-monooxygenase subunit A: MycrhN_2306, MycrhN_3476, MycrhN_4240; 3-ketosteroid 9alpha-monooxygenase subunit B: MycrhN_2242.
* 3-Hydroxy-9,10-secoandrosta-1,3,5(10)-triene-9,17-dione <=> 3,4-Dihydroxy-9,10-secoandrosta-1,3,5(10)-triene-9,17-dione. 3-Hydroxy-9,10-secoandrosta-1,3,5(10)-triene-9,17-dione + Reduced FMN + Oxygen <=> 3,4-Dihydroxy-9,10-secoandrosta-1,3,5(10)-triene-9,17-dione + FMN + H2O (R09819, EC 1.14.14.12). Catalysed by 3-hydroxy-9,10-secoandrosta-1,3,5(10)-triene-9,17-dione monooxygenase: MycrhN_0231, MycrhN_2243, MycrhN_4260.
* 3,4-Dihydroxy-9,10-secoandrosta-1,3,5(10)-triene-9,17-dione <=> 3-Hydroxy-5,9,17-trioxo-4,5:9,10-disecoandrosta-1(10),2-dien-4-oate. 3,4-Dihydroxy-9,10-secoandrosta-1,3,5(10)-triene-9,17-dione + Oxygen <=> 3-Hydroxy-5,9,17-trioxo-4,5:9,10-disecoandrosta-1(10),2-dien-4-oate (R04597, EC 1.13.11.25). Catalysed by 3,4-dihydroxy-9,10-secoandrosta-1,3,5(10)-triene-9,17-dione 4,5-dioxygenase: MycrhN_2245, MycrhN_4259.
* Links 3-Hydroxy-5,9,17-trioxo-4,5:9,10-disecoandrosta-1(10),2-dien-4-oate and 3-[(3aS,4S,7aS)-7a-Methyl-1,5-dioxo-octahydro-1H-inden-4-yl]propanoate. 3-Hydroxy-5,9,17-trioxo-4,5:9,10-disecoandrosta-1(10),2-dien-4-oate + H2O <=> 3-[(3aS,4S,7aS)-7a-Methyl-1,5-dioxo-octahydro-1H-inden-4-yl]propanoate + (2Z,4Z)-2-Hydroxyhexa-2,4-dienoate (R09883, EC 3.7.1.17). Catalysed by 4,5:9,10-diseco-3-hydroxy-5,9,17-trioxoandrosta-1(10),2-diene-4-oate hydrolase: MycrhN_2244.
* 3-[(3aS,4S,7aS)-7a-Methyl-1,5-dioxo-octahydro-1H-inden-4-yl]propanoate <=> 3-[(3aS,4S,7aS)-7a-Methyl-1,5-dioxo-octahydro-1H-inden-4-yl]propanoyl-CoA. ATP + 3-[(3aS,4S,7aS)-7a-Methyl-1,5-dioxo-octahydro-1H-inden-4-yl]propanoate + CoA <=> AMP + Diphosphate + 3-[(3aS,4S,7aS)-7a-Methyl-1,5-dioxo-octahydro-1H-inden-4-yl]propanoyl-CoA (R10769, EC 6.2.1.41). Catalysed by HIP---CoA ligase: MycrhN_2265, MycrhN_4054.
* 3-[(3aS,4S,7aS)-7a-Methyl-1,5-dioxo-octahydro-1H-inden-4-yl]propanoyl-CoA <=> 3-[(3aS,4S,5R,7aS)-5-Hydroxy-7a-methyl-1-oxooctahydro-1H-inden-4-yl]propanoyl-CoA (R13475, EC 1.1.-.-). Catalysed by hydroxylacyl dehydrogenase: MycrhN_2267.
* (4R,7R)-4-Isopropenyl-7-methyl-2-oxo-oxepanone <=> (3R)-6-Hydroxy-3-isopropenyl-heptanoate. (4R,7R)-4-Isopropenyl-7-methyl-2-oxo-oxepanone + H2O <=> (3R)-6-Hydroxy-3-isopropenyl-heptanoate (R06390, EC 3.1.1.83). Catalysed by epsilon-lactone hydrolase: MycrhN_0551, MycrhN_5158, MycrhN_5657.
* Cyclohexanone <=> epsilon-Caprolactone. Cyclohexanone + Oxygen + NADPH + H+ <=> epsilon-Caprolactone + NADP+ + H2O (R02231, EC 1.14.13.22). Catalysed by cyclohexanone monooxygenase: MycrhN_2714, MycrhN_5746.
* epsilon-Caprolactone <=> 6-Hydroxyhexanoic acid. epsilon-Caprolactone + H2O <=> 6-Hydroxyhexanoic acid (R03751, EC 3.1.1.17, 3.1.1.83). Catalysed by gluconolactonase: MycrhN_0105; epsilon-lactone hydrolase: MycrhN_0551, MycrhN_5158, MycrhN_5657.
* N-Succinyl-LL-2,6-diaminoheptanedioate <=> LL-2,6-Diaminoheptanedioate. N-Succinyl-LL-2,6-diaminoheptanedioate + H2O <=> Succinate + LL-2,6-Diaminoheptanedioate (R02734, EC 3.5.1.18). Catalysed by succinyl-diaminopimelate desuccinylase: MycrhN_3670.
* LL-2,6-Diaminoheptanedioate <=> meso-2,6-Diaminoheptanedioate (R02735, EC 5.1.1.7). Catalysed by diaminopimelate epimerase: MycrhN_5589.
* meso-2,6-Diaminoheptanedioate <=> L-Lysine. meso-2,6-Diaminoheptanedioate <=> L-Lysine + CO2 (R00451, EC 4.1.1.20). Catalysed by diaminopimelate decarboxylase: MycrhN_3816, MycrhN_4786.
* L-Fuculose 1-phosphate <=> (S)-Lactaldehyde + Glycerone phosphate. L-Fuculose 1-phosphate <=> Glycerone phosphate + (S)-Lactaldehyde (R02262, EC 4.1.2.17). Catalysed by L-fuculose-phosphate aldolase: MycrhN_0663.
* D-Fructose <=> D-Fructose 1-phosphate. Protein N(pi)-phospho-L-histidine + D-Fructose <=> Protein histidine + D-Fructose 1-phosphate (R03232, EC 2.7.1.202). Catalysed by fructose PTS system EIIBC or EIIC component: MycrhN_1627.
* 2-Hydroxycyclohexan-1-one <=> 1-Oxa-2-oxo-3-hydroxycycloheptane. NADPH + 2-Hydroxycyclohexan-1-one + H+ + Oxygen <=> NADP+ + 1-Oxa-2-oxo-3-hydroxycycloheptane + H2O (R06622, EC 1.14.13.22). Catalysed by cyclohexanone monooxygenase: MycrhN_2714, MycrhN_5746.
* 2-Carboxy-2,5-dihydro-5-oxofuran-2-acetate <=> 3-Carboxy-cis,cis-muconate (R03307, EC 5.5.1.2). Catalysed by 3-carboxy-cis,cis-muconate cycloisomerase: MycrhN_3219.
* 2-Carboxy-2,5-dihydro-5-oxofuran-2-acetate <=> 2-Oxo-2,3-dihydrofuran-5-acetate. 2-Carboxy-2,5-dihydro-5-oxofuran-2-acetate <=> 2-Oxo-2,3-dihydrofuran-5-acetate + CO2 (R03470, EC 4.1.1.44). Catalysed by 4-carboxymuconolactone decarboxylase: MycrhN_0046, MycrhN_2166, MycrhN_2417, MycrhN_3952, MycrhN_3960, MycrhN_6284; 3-oxoadipate enol-lactonase / 4-carboxymuconolactone decarboxylase: MycrhN_3220.
